Lysine biosynthesis in Streptococcus sp. FDAARGOS_522
Subsystem of 2420310.3 (emmamglass/Bacterial_Pathogens_GENRE_Database), a genome-scale metabolic model of Streptococcus sp. FDAARGOS_522. It holds 5 reactions and 9 genes.
The model file names no subsystems; reactions are grouped by the subsystem or pathway that their identifiers have in BiGG, VMH, KEGG or MetaCyc, so a group may be only a fragment of its pathway.
The model names genes by KEGG entries, such as sag:SAG0768. These are probably homologs, not this organism's own genes.

1. UDP-N-acetylmuramoyl-L-alanyl-D-glutamyl-meso-2,6-diaminopimeloyl-D-alanyl-D-alanine synthetase, EC 6.3.2.10, 6.3.2.15
   Ala-Ala + UDP-N-acetylmuramoyl-L-alanyl-D-gamma-glutamyl-meso-2-6-diaminopimelate + ATP ⇌ UDP-N-acetylmuramoyl-L-alanyl-D-glutamyl-6-carboxy-L-lysyl-D-alanyl- D-alanine + ADP + Phosphate + H+  (cytosol)
   Genes: sag:SAG0768 or hmo:HM1_1592 or slac:SKTS_14590 or halk:CUU95_12670

2. N-Succinyl-LL-2,6-diaminoheptanedioate amidohydrolase, EC 3.5.1.18
   N-Succinyl-L-2,6-diaminopimelate + H2O ⇌ LL-2,6-Diaminopimelate + Succinate  (cytosol)
   Genes: stl:stu1127 or sagm:BSA_17000

3. 2-Aminoadipic Aminotransferase, EC 2.6.1.39
   L-2-Aminoadipate + 2-Oxoglutarate ⇌ 2-Oxoadipate + L-Glutamate  (cytosol)
   Genes: cthd:CDO33_18285 or cbv:U729_3043

4. Acetyl-L,L-diaminopimelate aminotransferase, EC 2.6.1.-
   N-acetyl-LL-2,6-diaminopimelate + 2-Oxoglutarate ⇌ L-2-Acetamido-6-oxopimelate + L-Glutamate  (cytosol)
   Genes: sagm:BSA_520

5. Meso-2,6-Diaminoheptanedioate Carboxy-Lyase (L-Lysine-Forming), EC 4.1.1.20
   meso-2,6-Diaminopimelate + H+ → CO2 + L-Lysine  (cytosol)

Genes: sag:SAG0768, hmo:HM1_1592, slac:SKTS_14590, halk:CUU95_12670, stl:stu1127, sagm:BSA_17000, cthd:CDO33_18285, cbv:U729_3043, sagm:BSA_520